One subsystem of blankName (saracardoso/Metabolic_Models), a genome-scale metabolic model of Homo sapiens: 4034 reactions and 586 genes (part 4 of 20).

485. MAR06165
   HCO3- [cytosol] + prostaglandin A1 [extracellular] + S-glutathionyl-ethacrynic acid [cytosol] -> HCO3- [extracellular] + prostaglandin A1 [cytosol] + S-glutathionyl-ethacrynic acid [extracellular]
   Genes: SLCO1B1
   Evidence: PMID 14579113, 11076396 Closed in the default model.

486. MAR06256
   leukotriene F4 [cytosol] <-> leukotriene F4 [extracellular]
   Genes: SLC22A10
   Evidence: PMID 12883891, 12856180, 11023036, 1554704, 18021224, 4553030, 793184, 8725559, 8781017, 12739169

487. MAR06157
   glutathionyl-leukotriene C4 [cytosol] + HCO3- [cytosol] + leukotriene F4 [extracellular] -> glutathionyl-leukotriene C4 [extracellular] + HCO3- [extracellular] + leukotriene F4 [cytosol]
   Genes: SLCO1B1
   Evidence: PMID 14579113, 11076396 Closed in the default model.

488. MAR06158
   HCO3- [cytosol] + leukotriene F4 [extracellular] + S-glutathionyl-2-4-dinitrobenzene [cytosol] -> HCO3- [extracellular] + leukotriene F4 [cytosol] + S-glutathionyl-2-4-dinitrobenzene [extracellular]
   Genes: SLCO1B1
   Evidence: PMID 14579113, 11076396 Closed in the default model.

489. MAR06159
   HCO3- [cytosol] + leukotriene F4 [extracellular] + S-glutathionyl-ethacrynic acid [cytosol] -> HCO3- [extracellular] + leukotriene F4 [cytosol] + S-glutathionyl-ethacrynic acid [extracellular]
   Genes: SLCO1B1
   Evidence: PMID 14579113, 11076396 Closed in the default model.

490. MAR06255
   leukotriene B4 [cytosol] -> leukotriene B4 [extracellular]
   Genes: SLC22A10
   Evidence: PMID 12883891, 12856180, 11023036, 1554704, 18021224, 4553030, 793184, 8725559, 8781017, 12739169 Closed in the default model.

491. MAR06151
   glutathionyl-leukotriene C4 [cytosol] + HCO3- [cytosol] + leukotriene B4 [extracellular] -> glutathionyl-leukotriene C4 [extracellular] + HCO3- [extracellular] + leukotriene B4 [cytosol]
   Genes: SLCO1B1
   Evidence: PMID 14579113, 11076396 Closed in the default model.

492. MAR01104
   leukotriene B4 [cytosol] <-> leukotriene B4 [peroxisome]

493. MAR08915
   leukotriene B4 [cytosol] <-> leukotriene B4 [endoplasmic reticulum]

494. MAR06152
   HCO3- [cytosol] + leukotriene B4 [extracellular] + S-glutathionyl-2-4-dinitrobenzene [cytosol] -> HCO3- [extracellular] + leukotriene B4 [cytosol] + S-glutathionyl-2-4-dinitrobenzene [extracellular]
   Genes: SLCO1B1
   Evidence: PMID 14579113, 11076396 Closed in the default model.

495. MAR06153
   HCO3- [cytosol] + leukotriene B4 [extracellular] + S-glutathionyl-ethacrynic acid [cytosol] -> HCO3- [extracellular] + leukotriene B4 [cytosol] + S-glutathionyl-ethacrynic acid [extracellular]
   Genes: SLCO1B1
   Evidence: PMID 14579113, 11076396 Closed in the default model.

496. MAR06254
   leukotriene A4 [cytosol] -> leukotriene A4 [extracellular]
   Genes: SLC22A10
   Evidence: PMID 12883891, 12856180, 11023036, 1554704, 18021224, 4553030, 793184, 8725559, 8781017, 12739169 Closed in the default model.

497. MAR06148
   glutathionyl-leukotriene C4 [cytosol] + HCO3- [cytosol] + leukotriene A4 [extracellular] -> glutathionyl-leukotriene C4 [extracellular] + HCO3- [extracellular] + leukotriene A4 [cytosol]
   Genes: SLCO1B1
   Evidence: PMID 14579113, 11076396 Closed in the default model.

498. MAR01094
   leukotriene A4 [cytosol] <-> leukotriene A4 [nucleus]

499. MAR08914
   leukotriene A4 [cytosol] <-> leukotriene A4 [endoplasmic reticulum]

500. MAR06150
   HCO3- [cytosol] + leukotriene A4 [extracellular] + S-glutathionyl-ethacrynic acid [cytosol] -> HCO3- [extracellular] + leukotriene A4 [cytosol] + S-glutathionyl-ethacrynic acid [extracellular]
   Genes: SLCO1B1
   Evidence: PMID 14579113, 11076396 Closed in the default model.

501. MAR06251
   LTD4 [cytosol] -> LTD4 [extracellular]
   Evidence: PMID 12883891, 12856180, 11023036, 1554704, 18021224, 4553030, 793184, 8725559, 8781017, 12739169 Closed in the default model.

502. MAR06139
   glutathionyl-leukotriene C4 [cytosol] + HCO3- [cytosol] + LTD4 [extracellular] -> glutathionyl-leukotriene C4 [extracellular] + HCO3- [extracellular] + LTD4 [cytosol]
   Genes: SLCO1B1
   Evidence: PMID 14579113, 11076396 Closed in the default model.

503. MAR08553
   LTD4 [cytosol] <-> LTD4 [endoplasmic reticulum]

504. MAR06140
   HCO3- [cytosol] + LTD4 [extracellular] + S-glutathionyl-2-4-dinitrobenzene [cytosol] -> HCO3- [extracellular] + LTD4 [cytosol] + S-glutathionyl-2-4-dinitrobenzene [extracellular]
   Genes: SLCO1B1
   Evidence: PMID 14579113, 11076396 Closed in the default model.

505. MAR06141
   HCO3- [cytosol] + LTD4 [extracellular] + S-glutathionyl-ethacrynic acid [cytosol] -> HCO3- [extracellular] + LTD4 [cytosol] + S-glutathionyl-ethacrynic acid [extracellular]
   Genes: SLCO1B1
   Evidence: PMID 14579113, 11076396 Closed in the default model.

506. MAR08632
   bilirubin-monoglucuronoside [extracellular] + HCO3- [cytosol] -> bilirubin-monoglucuronoside [cytosol] + HCO3- [extracellular]
   Genes: SLCO1B3 or SLCO1B1 Closed in the default model.

507. MAR06530
   chloride [extracellular] + 2 sulfate [cytosol] -> chloride [cytosol] + 2 sulfate [extracellular]
   Genes: SLC26A6 Closed in the default model.

508. MAR07699
   2 Na+ [extracellular] + sulfate [extracellular] -> 2 Na+ [cytosol] + sulfate [cytosol]
   Genes: SLC13A1 or SLC13A4

509. MAR04863
   succinate [cytosol] + sulfate [mitochondria] <-> succinate [mitochondria] + sulfate [cytosol]
   Genes: SLC25A10
   Evidence: PMID 14598172, 10585886, 4424886, 4441366, 5099217, 8329439

510. MAR04864
   succinate [cytosol] + sulfite [mitochondria] <-> succinate [mitochondria] + sulfite [cytosol]
   Genes: SLC25A10
   Evidence: PMID 14598172, 10585886, 4424886, 4441366, 5099217, 8329439

511. MAR06294
   cis-aconitate [cytosol] + H+ [cytosol] + succinate [mitochondria] -> cis-aconitate [mitochondria] + H+ [mitochondria] + succinate [cytosol]
   Genes: SLC25A1
   Evidence: PMID 14598172 Closed in the default model.

512. Mitochondrial Carrier (Mc) Tcdb:2.A.29.7.2
   cis-aconitate [mitochondria] + succinate [cytosol] -> cis-aconitate [cytosol] + succinate [mitochondria]
   Genes: SLC25A1
   Evidence: PMID 14598172, 16919238, 17173541, 18406340, 8132483 Closed in the default model.

513. MAR06295
   cis-aconitate [cytosol] + H+ [cytosol] + malate [mitochondria] -> cis-aconitate [mitochondria] + H+ [mitochondria] + malate [cytosol]
   Genes: SLC25A1
   Evidence: PMID 14598172 Closed in the default model.

514. Mitochondrial Carrier (Mc) Tcdb:2.A.29.7.2
   cis-aconitate [mitochondria] + malate [cytosol] -> cis-aconitate [cytosol] + malate [mitochondria]
   Genes: SLC25A1
   Evidence: PMID 14598172, 16919238, 17173541, 18406340, 8132483 Closed in the default model.

515. MAR06296
   cis-aconitate [cytosol] + H+ [cytosol] + oxalate [mitochondria] -> cis-aconitate [mitochondria] + H+ [mitochondria] + oxalate [cytosol]
   Genes: SLC25A1
   Evidence: PMID 14598172 Closed in the default model.

516. Mitochondrial Carrier (Mc) Tcdb:2.A.29.7.2
   cis-aconitate [mitochondria] + oxalate [cytosol] -> cis-aconitate [cytosol] + oxalate [mitochondria]
   Genes: SLC25A1
   Evidence: PMID 14598172, 16919238, 17173541, 18406340, 8132483 Closed in the default model.

517. Transport of Cis-Aconitate, Extracellular
   cis-aconitate [cytosol] + 3 Na+ [cytosol] -> 3 Na+ [extracellular] + cis-aconitate [extracellular] Closed in the default model.

518. Mitochondrial Carrier (Mc) Tcdb:2.A.29.7.2
   citrate [mitochondria] + oxalate [cytosol] <-> citrate [cytosol] + oxalate [mitochondria]
   Genes: SLC25A1
   Evidence: PMID 14598172, 16919238, 17173541, 18406340, 8132483

519. Mitochondrial Carrier (Mc) Tcdb:2.A.29.7.2
   citrate [cytosol] + succinate [mitochondria] -> citrate [mitochondria] + succinate [cytosol]
   Genes: SLC25A1
   Evidence: PMID 14598172, 16919238, 17173541, 18406340, 8132483 Closed in the default model.

520. Mitochondrial Carrier (Mc) Tcdb:2.A.29.7.2
   AKG [cytosol] + citrate [mitochondria] -> AKG [mitochondria] + citrate [cytosol]
   Genes: SLC25A1
   Evidence: PMID 14598172, 16919238, 17173541, 18406340, 8132483 Closed in the default model.

521. MAR04862
   Pi [mitochondria] + succinate [cytosol] -> Pi [cytosol] + succinate [mitochondria]
   Genes: SLC25A10
   Evidence: PMID 14598172, 10585886, 4424886, 4441366, 5099217, 8329439

522. MAR06987
   succinate [cytosol] <-> succinate [peroxisome]

523. Mitochondrial Carrier (Mc) Tcdb:2.A.29.7.2
   isocitrate [mitochondria] + succinate [cytosol] -> isocitrate [cytosol] + succinate [mitochondria]
   Genes: SLC25A1
   Evidence: PMID 14598172, 16919238, 17173541, 18406340, 8132483 Closed in the default model.

524. MAR06531
   2 chloride [extracellular] + oxalate [cytosol] -> 2 chloride [cytosol] + oxalate [extracellular]
   Genes: SLC26A6

525. MAR07902
   2 HCO3- [cytosol] + oxalate [extracellular] -> 2 HCO3- [extracellular] + oxalate [cytosol]
   Genes: SLC26A3 or SLC26A1 or SLC26A2 Closed in the default model.

526. MAR08736
   oxalate [cytosol] + 2 sulfate [extracellular] -> oxalate [extracellular] + 2 sulfate [cytosol]
   Genes: SLC26A6 Closed in the default model.

527. MAR04867
   malate [cytosol] + sulfate [mitochondria] <-> malate [mitochondria] + sulfate [cytosol]
   Genes: SLC25A10
   Evidence: PMID 14598172, 10585886, 4424886, 4441366, 5099217, 8329439

528. MAR04868
   malate [cytosol] + sulfite [mitochondria] <-> malate [mitochondria] + sulfite [cytosol]
   Genes: SLC25A10
   Evidence: PMID 14598172, 10585886, 4424886, 4441366, 5099217, 8329439

529. MAR06522
   malate [cytosol] + thiosulfate [mitochondria] <-> malate [mitochondria] + thiosulfate [cytosol]
   Genes: SLC25A10

530. Transport of Methylmalonate, Antiport with Thio-Sulphate
   methylmalonate [cytosol] + thiosulfate [extracellular] <-> thiosulfate [cytosol] + methylmalonate [extracellular]
   Evidence: PMID 18213522

531. Transport of Methylmalonate, Antiport with Sulphite
   methylmalonate [cytosol] + sulfite [extracellular] <-> sulfite [cytosol] + methylmalonate [extracellular]
   Evidence: PMID 18213522

532. Transport of Methylmalonate, Antiport with Phsophate
   methylmalonate [cytosol] + Pi [extracellular] <-> Pi [cytosol] + methylmalonate [extracellular]
   Evidence: PMID 18213522

533. MAR03951
   Na+ [cytosol] + sulfite [cytosol] -> Na+ [extracellular] + sulfite [extracellular] Closed in the default model.

534. MAR04184, EC 1.8.2.1
   2 ferricytochrome C [mitochondria] + H2O [cytosol] + sulfite [cytosol] -> 2 ferrocytochrome C [mitochondria] + 2 H+ [cytosol] + sulfate [cytosol]
   Genes: SUOX
   Evidence: PMID 17459792

535. MAR04871
   malonate [cytosol] + sulfate [mitochondria] <-> malonate [mitochondria] + sulfate [cytosol]
   Genes: SLC25A10
   Evidence: PMID 14598172, 10585886, 4424886, 4441366, 5099217, 8329439

536. MAR04872
   malonate [cytosol] + sulfite [mitochondria] <-> malonate [mitochondria] + sulfite [cytosol]
   Genes: SLC25A10
   Evidence: PMID 14598172, 10585886, 4424886, 4441366, 5099217, 8329439

537. MAR07770
   sulfate [cytosol] <-> sulfate [lysosome]

538. Active Transport, EC 4.1.3.6
   ATP [cytosol] + H2O [cytosol] + sulfate [cytosol] -> ADP [cytosol] + H+ [cytosol] + Pi [cytosol] + sulfate [extracellular]
   Evidence: PMID 15297262 Closed in the default model.

539. MAR07700
   3 Na+ [extracellular] + sulfate [extracellular] -> 3 Na+ [cytosol] + sulfate [cytosol]
   Genes: SLC13A1 Closed in the default model.

540. Transport of 5-Hydroxyindoleacetate
   sulfate [cytosol] + 5-hydroxyindoleacetate [extracellular] <-> 5-hydroxyindoleacetate [cytosol] + sulfate [extracellular]
   Genes: SLC4A1

541. MAR09590
   2 H+ [extracellular] + sulfate [extracellular] -> 2 H+ [cytosol] + sulfate [cytosol]
   Genes: SLC26A1 or SLC26A2 Closed in the default model.

542. Transport of Quinolinic Acid
   sulfate [cytosol] + quinolinate [extracellular] <-> quinolinate [cytosol] + sulfate [extracellular]
   Genes: SLC22A6

543. Transport of Methylmalonate, Antiport with Sulphate
   methylmalonate [cytosol] + sulfate [extracellular] -> sulfate [cytosol] + methylmalonate [extracellular]
   Evidence: PMID 18213522 Closed in the default model.

544. MAR06331
   oxalate [cytosol] + Pi [mitochondria] -> oxalate [mitochondria] + Pi [cytosol]
   Genes: SLC25A10
   Evidence: PMID 14598172, 10585886, 4424886, 4441366, 5099217, 8329439

545. Mitochondrial Carrier (Mc) Tcdb:2.A.29.7.2
   isocitrate [mitochondria] + oxalate [cytosol] -> isocitrate [cytosol] + oxalate [mitochondria]
   Genes: SLC25A1
   Evidence: PMID 14598172, 16919238, 17173541, 18406340, 8132483 Closed in the default model.

546. MAR04865
   malate [cytosol] + Pi [mitochondria] -> malate [mitochondria] + Pi [cytosol]
   Genes: SLC25A10
   Evidence: PMID 14598172, 10585886, 4424886, 4441366, 5099217, 8329439

547. Transport of L-Malate
   malate [extracellular] <-> malate [cytosol]

548. Transport of Kynurenic Acid
   AKG [cytosol] + 4-hydroxy-2-quinolinecarboxylic acid [extracellular] -> 4-hydroxy-2-quinolinecarboxylic acid [cytosol] + AKG [extracellular]
   Genes: SLC22A8 or SLC22A6 Closed in the default model.

549. Transport of Kynurenic Acid
   4-hydroxy-2-quinolinecarboxylic acid [extracellular] <-> 4-hydroxy-2-quinolinecarboxylic acid [cytosol]

550. Transport of Glutarate, Extracellular, Antiport
   AKG [extracellular] + Glutarate [cytosol] -> AKG [cytosol] + Glutarate [extracellular]
   Genes: SLC22A8 Closed in the default model.

551. Folate Transport by Oat1
   AKG [cytosol] + folate [extracellular] + Na+ [extracellular] -> AKG [extracellular] + folate [cytosol] + Na+ [cytosol]
   Genes: SLC22A6 Closed in the default model.

552. Transport by Oat1/Oat3 into Extracellular Space
   AKG [cytosol] + 5-hydroxytryptophol [extracellular] <-> 5-hydroxytryptophol [cytosol] + AKG [extracellular]
   Genes: SLC22A8 or SLC22A6
   Evidence: PMID 14737013

553. MAR07944
   estrone 3-sulfate [cytosol] -> estrone 3-sulfate [endoplasmic reticulum] Closed in the default model.

554. Estrone-Sulphate Transport by ABCa11
   ATP [cytosol] + estrone 3-sulfate [cytosol] + H2O [cytosol] -> ADP [cytosol] + estrone 3-sulfate [extracellular] + H+ [cytosol] + Pi [cytosol]
   Genes: ABCC11 Closed in the default model.

555. MAR06129
   estrone 3-sulfate [extracellular] + HCO3- [cytosol] -> estrone 3-sulfate [cytosol] + HCO3- [extracellular]
   Genes: SLCO1A2 or SLCO4A1 or SLCO1B3 or SLCO1B1 or SLCO2B1 or SLCO1C1 or SLCO3A1 Closed in the default model.

556. MAR06130
   estrone 3-sulfate [extracellular] + glutathionyl-leukotriene C4 [cytosol] + HCO3- [cytosol] -> estrone 3-sulfate [cytosol] + glutathionyl-leukotriene C4 [extracellular] + HCO3- [extracellular]
   Genes: SLCO1B1
   Evidence: PMID 14579113, 11076396 Closed in the default model.

557. MAR06131
   estrone 3-sulfate [extracellular] + HCO3- [cytosol] + S-glutathionyl-2-4-dinitrobenzene [cytosol] -> estrone 3-sulfate [cytosol] + HCO3- [extracellular] + S-glutathionyl-2-4-dinitrobenzene [extracellular]
   Genes: SLCO1B1
   Evidence: PMID 14579113, 11076396 Closed in the default model.

558. MAR06132
   estrone 3-sulfate [extracellular] + HCO3- [cytosol] + S-glutathionyl-ethacrynic acid [cytosol] -> estrone 3-sulfate [cytosol] + HCO3- [extracellular] + S-glutathionyl-ethacrynic acid [extracellular]
   Genes: SLCO1B1
   Evidence: PMID 14579113, 11076396 Closed in the default model.

559. MAR06248
   estrone 3-sulfate [extracellular] -> estrone 3-sulfate [cytosol]
   Genes: SLCO2B1
   Evidence: PMID 12883891, 12856180, 11023036, 1554704, 18021224, 4553030, 793184, 8725559, 8781017, 12739169

560. MAR07946
   estrone 3-sulfate [extracellular] + 2 Na+ [extracellular] -> estrone 3-sulfate [cytosol] + 2 Na+ [cytosol]
   Genes: SLC10A1 or SLC10A2 Closed in the default model.

561. Estrone-Sulphate Transport by ABCa8
   ATP [cytosol] + estrone 3-sulfate [extracellular] + H2O [cytosol] -> ADP [cytosol] + estrone 3-sulfate [cytosol] + H+ [cytosol] + Pi [cytosol]
   Genes: ABCA8 Closed in the default model.

562. MAR07951
   dehydroepiandrosterone sulfate [cytosol] -> dehydroepiandrosterone sulfate [endoplasmic reticulum] Closed in the default model.

563. Dhea Transport by ABCa11
   ATP [cytosol] + dehydroepiandrosterone sulfate [cytosol] + H2O [cytosol] -> ADP [cytosol] + dehydroepiandrosterone sulfate [extracellular] + H+ [cytosol] + Pi [cytosol]
   Genes: ABCC11 Closed in the default model.

564. MAR06133
   dehydroepiandrosterone sulfate [extracellular] + glutathionyl-leukotriene C4 [cytosol] + HCO3- [cytosol] -> dehydroepiandrosterone sulfate [cytosol] + glutathionyl-leukotriene C4 [extracellular] + HCO3- [extracellular]
   Genes: SLCO1B1
   Evidence: PMID 14579113, 11076396 Closed in the default model.

565. MAR06134
   dehydroepiandrosterone sulfate [extracellular] + HCO3- [cytosol] + S-glutathionyl-2-4-dinitrobenzene [cytosol] -> dehydroepiandrosterone sulfate [cytosol] + HCO3- [extracellular] + S-glutathionyl-2-4-dinitrobenzene [extracellular]
   Genes: SLCO1B1
   Evidence: PMID 14579113, 11076396 Closed in the default model.

566. MAR06135
   dehydroepiandrosterone sulfate [extracellular] + HCO3- [cytosol] + S-glutathionyl-ethacrynic acid [cytosol] -> dehydroepiandrosterone sulfate [cytosol] + HCO3- [extracellular] + S-glutathionyl-ethacrynic acid [extracellular]
   Genes: SLCO1B1
   Evidence: PMID 14579113, 11076396 Closed in the default model.

567. MAR06249
   dehydroepiandrosterone sulfate [extracellular] -> dehydroepiandrosterone sulfate [cytosol]
   Genes: ABCC11 or SLCO2B1
   Evidence: PMID 12883891, 12856180, 11023036, 1554704, 18021224, 4553030, 793184, 8725559, 8781017, 12739169

568. MAR08847
   dehydroepiandrosterone sulfate [extracellular] + HCO3- [cytosol] -> dehydroepiandrosterone sulfate [cytosol] + HCO3- [extracellular]
   Genes: SLCO1A2 or SLCO1B3 or SLCO1B1 or SLCO2B1 Closed in the default model.

569. MAR04977
   acetoacetate [cytosol] + H+ [cytosol] -> acetoacetate [mitochondria] + H+ [mitochondria]
   Genes: SLC16A1
   Evidence: PMID 12739169, 18305372

570. Acetoacetate Intracellular Transport Unknown Mechanism, EC 2.3.1.16
   acetoacetate [cytosol] <-> acetoacetate [peroxisome]

571. MAR06013
   2-hydroxybutyrate [cytosol] + retinoate [extracellular] -> 2-hydroxybutyrate [extracellular] + retinoate [cytosol]
   Genes: SLC16A8 or SLC16A6 or SLC16A7 or SLC16A3 or SLC16A1 or SLC16A4 or SLC16A5
   Evidence: PMID 12739169 Closed in the default model.

572. MAR05016
   (R)-3-hydroxybutanoate [cytosol] + H+ [cytosol] -> (R)-3-hydroxybutanoate [mitochondria] + H+ [mitochondria]
   Genes: SLC16A1
   Evidence: PMID 12739169, 18305372

573. MAR05015
   (R)-3-hydroxybutanoate [mitochondria] + H+ [inner mitochondria] -> (R)-3-hydroxybutanoate [cytosol] + H+ [mitochondria]

574. Transport of L-2-Aminoadipate
   L-2-aminoadipate [extracellular] <-> L-2-aminoadipate [cytosol]

575. MAR05442
   ATP [cytosol] + GSH [cytosol] + H2O [cytosol] -> ADP [cytosol] + GSH [extracellular] + H+ [cytosol] + Pi [cytosol]
   Genes: ABCC5

576. MAR06103
   GSH [cytosol] + HCO3- [cytosol] + leukotriene C4 [extracellular] -> GSH [extracellular] + HCO3- [extracellular] + leukotriene C4 [cytosol]
   Genes: SLCO1B1
   Evidence: PMID 11076394, 11076396, 14579113 Closed in the default model.

577. MAR01082
   leukotriene C4 [cytosol] -> leukotriene C4 [extracellular]
   Genes: ABCC1
   Evidence: PMID 2753893, 10064732

578. MAR06126
   glutathionyl-leukotriene C4 [cytosol] + HCO3- [cytosol] + leukotriene C4 [extracellular] -> glutathionyl-leukotriene C4 [extracellular] + HCO3- [extracellular] + leukotriene C4 [cytosol]
   Genes: SLCO1B1
   Evidence: PMID 14579113, 11076396 Closed in the default model.

579. MAR06127
   HCO3- [cytosol] + leukotriene C4 [extracellular] + S-glutathionyl-2-4-dinitrobenzene [cytosol] -> HCO3- [extracellular] + leukotriene C4 [cytosol] + S-glutathionyl-2-4-dinitrobenzene [extracellular]
   Genes: SLCO1B1
   Evidence: PMID 14579113, 11076396 Closed in the default model.

580. MAR06128
   HCO3- [cytosol] + leukotriene C4 [extracellular] + S-glutathionyl-ethacrynic acid [cytosol] -> HCO3- [extracellular] + leukotriene C4 [cytosol] + S-glutathionyl-ethacrynic acid [extracellular]
   Genes: SLCO1B1
   Evidence: PMID 14579113, 11076396 Closed in the default model.

581. MAR08551
   HCO3- [cytosol] + leukotriene C4 [extracellular] -> HCO3- [extracellular] + leukotriene C4 [cytosol]
   Genes: SLCO1B3 or SLCO1B1 Closed in the default model.

582. Leukotriene Transport by ABCa8
   ATP [cytosol] + H2O [cytosol] + leukotriene C4 [extracellular] -> ADP [cytosol] + H+ [cytosol] + leukotriene C4 [cytosol] + Pi [cytosol]
   Genes: ABCA8 Closed in the default model.

583. MAR04940
   GSH [cytosol] + Pi [mitochondria] -> GSH [mitochondria] + Pi [cytosol]
   Genes: SLC25A10
   Evidence: PMID 15845418, 16600197, 9639574

584. MAR09014
   GSH [cytosol] -> GSH [peroxisome]

585. MAR01035
   GSH [cytosol] <-> GSH [endoplasmic reticulum]

586. Utilized Transport, EC 1.8.1.9
   GSH [cytosol] -> GSH [extracellular]
   Evidence: PMID 15845416 Closed in the default model.

587. MAR05443
   ATP [cytosol] + glutathionyl-leukotriene C4 [cytosol] + H2O [cytosol] -> ADP [cytosol] + glutathionyl-leukotriene C4 [extracellular] + H+ [cytosol] + Pi [cytosol]
   Genes: ABCC5

588. MAR06123
   arachidonate [extracellular] + glutathionyl-leukotriene C4 [cytosol] + HCO3- [cytosol] -> arachidonate [cytosol] + glutathionyl-leukotriene C4 [extracellular] + HCO3- [extracellular]
   Genes: SLCO1B1
   Evidence: PMID 14579113, 11076396 Closed in the default model.

589. MAR06145
   glutathionyl-leukotriene C4 [cytosol] + HCO3- [cytosol] + thromboxane B2 [extracellular] -> glutathionyl-leukotriene C4 [extracellular] + HCO3- [extracellular] + thromboxane B2 [cytosol]
   Genes: SLCO1B1
   Evidence: PMID 14579113, 11076396 Closed in the default model.

590. MAR06253
   thromboxane B2 [cytosol] -> thromboxane B2 [extracellular]
   Genes: SLC22A10
   Evidence: PMID 12883891, 12856180, 11023036, 1554704, 18021224, 4553030, 793184, 8725559, 8781017, 12739169 Closed in the default model.

591. MAR06146
   HCO3- [cytosol] + S-glutathionyl-2-4-dinitrobenzene [cytosol] + thromboxane B2 [extracellular] -> HCO3- [extracellular] + S-glutathionyl-2-4-dinitrobenzene [extracellular] + thromboxane B2 [cytosol]
   Genes: SLCO1B1
   Evidence: PMID 14579113, 11076396 Closed in the default model.

592. Transport of Thromboxane B2
   thromboxane B2 [cytosol] <-> thromboxane B2 [endoplasmic reticulum]

593. Transport of Thromboxane B2
   ATP [cytosol] + H2O [cytosol] + thromboxane B2 [cytosol] -> ADP [cytosol] + H+ [cytosol] + Pi [cytosol] + thromboxane B2 [extracellular]
   Evidence: PMID 15070098 Closed in the default model.

594. MAR06147
   HCO3- [cytosol] + S-glutathionyl-ethacrynic acid [cytosol] + thromboxane B2 [extracellular] -> HCO3- [extracellular] + S-glutathionyl-ethacrynic acid [extracellular] + thromboxane B2 [cytosol]
   Genes: SLCO1B1
   Evidence: PMID 14579113, 11076396 Closed in the default model.

595. MAR06154
   glutathionyl-leukotriene C4 [cytosol] + HCO3- [cytosol] + leukotriene E4 [extracellular] -> glutathionyl-leukotriene C4 [extracellular] + HCO3- [extracellular] + leukotriene E4 [cytosol]
   Genes: SLCO1B1
   Evidence: PMID 14579113, 11076396 Closed in the default model.

596. MAR01086
   leukotriene E4 [cytosol] -> leukotriene E4 [extracellular]
   Genes: SLC22A10
   Evidence: PMID 12883891, 12856180, 11023036, 1554704, 18021224, 4553030, 793184, 8725559, 8781017, 12739169 Closed in the default model.

597. MAR06155
   HCO3- [cytosol] + leukotriene E4 [extracellular] + S-glutathionyl-2-4-dinitrobenzene [cytosol] -> HCO3- [extracellular] + leukotriene E4 [cytosol] + S-glutathionyl-2-4-dinitrobenzene [extracellular]
   Genes: SLCO1B1
   Evidence: PMID 14579113, 11076396 Closed in the default model.

598. MAR01286
   leukotriene E4 [cytosol] -> leukotriene E4 [peroxisome]

599. MAR01089
   leukotriene E4 [cytosol] <-> leukotriene E4 [nucleus]

600. MAR06156
   HCO3- [cytosol] + leukotriene E4 [extracellular] + S-glutathionyl-ethacrynic acid [cytosol] -> HCO3- [extracellular] + leukotriene E4 [cytosol] + S-glutathionyl-ethacrynic acid [extracellular]
   Genes: SLCO1B1
   Evidence: PMID 14579113, 11076396 Closed in the default model.

601. MAR06184
   glutathionyl-leukotriene C4 [cytosol] + HCO3- [cytosol] + prostaglandin D2 [extracellular] -> glutathionyl-leukotriene C4 [extracellular] + HCO3- [extracellular] + prostaglandin D2 [cytosol]
   Genes: SLCO1B1
   Evidence: PMID 14579113, 11076396 Closed in the default model.

602. MAR06199
   glutathionyl-leukotriene C4 [cytosol] + HCO3- [cytosol] + prostaglandin F2alpha [extracellular] -> glutathionyl-leukotriene C4 [extracellular] + HCO3- [extracellular] + prostaglandin F2alpha [cytosol]
   Genes: SLCO1B1
   Evidence: PMID 14579113, 11076396 Closed in the default model.

603. Resistance-Nodulation-Cell Division (Rnd) Tcdb:2.A.60.1.14
   glutathionyl-leukotriene C4 [cytosol] + HCO3- [cytosol] + Chenodeoxycholate [extracellular] -> glutathionyl-leukotriene C4 [extracellular] + HCO3- [extracellular] + Chenodeoxycholate [cytosol]
   Genes: SLCO1A2
   Evidence: PMID 11076394, 11076396, 14579113 Closed in the default model.

604. ATP-Binding Cassette (ABC) Tcdb:3.A.1.208.2
   ATP [cytosol] + H2O [cytosol] + Chenodeoxycholate [cytosol] -> ADP [cytosol] + H+ [cytosol] + Pi [cytosol] + Chenodeoxycholate [extracellular]
   Genes: ABCC2
   Evidence: PMID 14716480, 15209530, 15297262 Closed in the default model.

605. Glycoside-Pentoside-Hexuronide (Gph):Cation Symporter Tcdb:2.A.28.1.1
   2 Na+ [extracellular] + Chenodeoxycholate [extracellular] -> 2 Na+ [cytosol] + Chenodeoxycholate [cytosol]
   Genes: SLC10A1
   Evidence: PMID 11076396, 11819755, 17404808, 6384004 Closed in the default model.

606. Facilitated Diffusion
   Chenodeoxycholate [cytosol] -> Chenodeoxycholate [endoplasmic reticulum]
   Evidence: PMID 15975683 Closed in the default model.

607. Formation of Sulfochenodeoxycholate
   PAPS + Chenodeoxycholate -> H+ + PAP + sulfochenodeoxycholate  (cytosol)
   Genes: SULT2A1
   Evidence: PMID 19131563, 16949895 Closed in the default model.

608. Resistance-Nodulation-Cell Division (Rnd) Tcdb:2.A.60.1.14
   HCO3- [cytosol] + S-glutathionyl-2-4-dinitrobenzene [cytosol] + Chenodeoxycholate [extracellular] -> HCO3- [extracellular] + S-glutathionyl-2-4-dinitrobenzene [extracellular] + Chenodeoxycholate [cytosol]
   Genes: SLCO1A2
   Evidence: PMID 11076394, 11076396, 14579113 Closed in the default model.

609. Resistance-Nodulation-Cell Division (Rnd) Tcdb:2.A.60.1.14
   HCO3- [cytosol] + S-glutathionyl-ethacrynic acid [cytosol] + Chenodeoxycholate [extracellular] -> HCO3- [extracellular] + S-glutathionyl-ethacrynic acid [extracellular] + Chenodeoxycholate [cytosol]
   Genes: SLCO1A2
   Evidence: PMID 11076394, 11076396, 14579113

610. MAR06138
   bilirubin-bisglucuronoside [extracellular] + HCO3- [cytosol] + S-glutathionyl-ethacrynic acid [cytosol] -> bilirubin-bisglucuronoside [cytosol] + HCO3- [extracellular] + S-glutathionyl-ethacrynic acid [extracellular]
   Genes: SLCO1B1
   Evidence: PMID 14579113, 11076396 Closed in the default model.

611. MAR08631
   bilirubin-bisglucuronoside [extracellular] + HCO3- [cytosol] -> bilirubin-bisglucuronoside [cytosol] + HCO3- [extracellular]
   Genes: SLCO1B1 Closed in the default model.

612. Folate Transport by OATP
   folate [extracellular] + HCO3- [cytosol] -> folate [cytosol] + HCO3- [extracellular]
   Genes: SLCO1A2 or SLCO1B1 Closed in the default model.

613. MAR07685
   hydroxide [extracellular] + THF [cytosol] <-> hydroxide [cytosol] + THF [extracellular]
   Genes: SLC19A1
   Evidence: PMID 9602167

614. MAR07686
   hydroxide [cytosol] + thiamin-P [extracellular] <-> hydroxide [extracellular] + thiamin-P [cytosol]
   Genes: SLC19A1
   Evidence: PMID 9602167

615. MAR07687
   3 hydroxide [extracellular] + thiamin-PPP [cytosol] -> 3 hydroxide [cytosol] + thiamin-PPP [extracellular]
   Genes: SLC19A1
   Evidence: PMID 9602167

616. MAR08745
   hydroxide [cytosol] + thiamin-P [mitochondria] -> hydroxide [mitochondria] + thiamin-P [cytosol] Closed in the default model.

617. Thiamine Monophosphate Transport in via Anion Antiport
   H2O [cytosol] + thiamin-P [extracellular] <-> H2O [extracellular] + thiamin-P [cytosol]
   Genes: SLC19A1
   Evidence: PMID 10542220, 14770311

618. Thiamine Monophosphate Transport, Mitochondrial
   H2O [mitochondria] + thiamin-P [cytosol] <-> H2O [cytosol] + thiamin-P [mitochondria]
   Evidence: PMID 12014993, 9755848

619. Hydroxyprogesterone Transport, Antiport
   20alpha-hydroxy-4-pregnen-3-one [extracellular] + hydroxide [cytosol] <-> 20alpha-hydroxy-4-pregnen-3-one [cytosol] + hydroxide [extracellular]
   Genes: SLC19A1
   Evidence: PMID 17687501

620. MAR07977
   20alpha-hydroxy-4-pregnen-3-one [cytosol] -> 20alpha-hydroxy-4-pregnen-3-one [extracellular] Closed in the default model.

621. Hydroxyprogesterone Transport, Active
   20alpha-hydroxy-4-pregnen-3-one [extracellular] + ATP [cytosol] + H2O [cytosol] + Na+ [extracellular] -> 20alpha-hydroxy-4-pregnen-3-one [cytosol] + ADP [cytosol] + H+ [cytosol] + Na+ [cytosol] + Pi [cytosol]
   Evidence: PMID 14980004 Closed in the default model.

622. Transport of Trans-4-Coumarate, Extracellular
   4-coumarate [cytosol] + hydroxide [extracellular] <-> hydroxide [cytosol] + 4-coumarate [extracellular]
   Genes: SLC22A11
   Evidence: PMID 21538853, 17229912

623. Transport by Rfc into Extracellular Space
   hydroxide [cytosol] + 5,10-methylene-THF [extracellular] <-> 5,10-methylene-THF [cytosol] + hydroxide [extracellular]
   Genes: SLC19A1
   Evidence: PMID 12852262

624. MAR03950
   5,10-methylene-THF [cytosol] <-> 5,10-methylene-THF [mitochondria]

625. Transport by ABCa11 into Extracellular Space
   5,10-methylene-THF [cytosol] + ATP [cytosol] + H2O [cytosol] -> ADP [cytosol] + H+ [cytosol] + Pi [cytosol] + 5,10-methylene-THF [extracellular]
   Genes: ABCB4 or ABCC2 or ABCC1 or ABCC5 or ABCG2 or ABCC11 or ABCC4
   Evidence: PMID 21568705 Closed in the default model.

626. Transport by Pcet into Extracellular Space
   H+ [extracellular] + 5,10-methylene-THF [extracellular] -> 5,10-methylene-THF [cytosol] + H+ [cytosol]
   Genes: SLC46A1
   Evidence: PMID 24653705, 23609145 Closed in the default model.

627. Transport by Folr into Extracellular Space, EC 3.6.3.44
   5,10-methylene-THF [extracellular] -> 5,10-methylene-THF [cytosol]
   Genes: FOLR1 or FOLR3 or FOLR2
   Evidence: PMID 21568705 Closed in the default model.

628. Tetrahydrofolate Transport via Anion Antiport
   H2O [cytosol] + THF [extracellular] <-> H2O [extracellular] + THF [cytosol]
   Genes: SLC19A1
   Evidence: PMID 11375437, 14770311

629. MAR03952
   THF [cytosol] -> THF [mitochondria] Closed in the default model.

630. MAR08134
   THF [cytosol] <-> THF [lysosome]

631. MAR06524
   chloride [extracellular] + Na+ [extracellular] -> chloride [cytosol] + Na+ [cytosol]
   Genes: SLC12A3 Closed in the default model.

632. MAR06525
   chloride [extracellular] + HCO3- [cytosol] -> chloride [cytosol] + HCO3- [extracellular]
   Genes: SLC4A1 or CELSR3 or SLC26A4 or SLC26A3 or SLC4A9 or SLC4A3 or SLC4A2 Closed in the default model.

633. MAR06526
   2 chloride [extracellular] + Na+ [extracellular] + NH4+ [extracellular] -> 2 chloride [cytosol] + Na+ [cytosol] + NH4+ [cytosol]
   Genes: SLC12A2 or SLC12A1

634. MAR06527
   chloride [extracellular] + NH4+ [extracellular] -> chloride [cytosol] + NH4+ [cytosol]
   Genes: SLC12A7 or SLC12A4 or SLC12A6

635. MAR06532
   2 chloride [extracellular] + HCO3- [cytosol] -> 2 chloride [cytosol] + HCO3- [extracellular]
   Genes: SLC4A8 or SLC4A10 or SLC26A6 Closed in the default model.

636. MAR06534
   chloride [extracellular] + 2 HCO3- [cytosol] -> chloride [cytosol] + 2 HCO3- [extracellular]
   Genes: SLC26A8 or SLC26A7 or SLC26A2 or SLC26A9 Closed in the default model.

637. MAR08671
   chloride [extracellular] + 2 iodide [cytosol] -> chloride [cytosol] + 2 iodide [extracellular]
   Genes: SLC26A4

638. MAR06989
   iodide [extracellular] + Na+ [extracellular] -> iodide [cytosol] + Na+ [cytosol]
   Genes: SLC5A5 Closed in the default model.

639. MAR07739
   iodide [cytosol] -> iodide [extracellular]
   Genes: SLC5A8 Closed in the default model.

640. MAR08924
   iodide [extracellular] + 2 Na+ [extracellular] -> iodide [cytosol] + 2 Na+ [cytosol]
   Genes: SLC5A5 Closed in the default model.

641. MAR06990
   iodide [cytosol] <-> iodide [endoplasmic reticulum]

642. MAR09591
   alanine [extracellular] + chloride [extracellular] + 2 Na+ [extracellular] -> alanine [cytosol] + chloride [cytosol] + 2 Na+ [cytosol]
   Genes: SLC6A9 or SLC6A14 Closed in the default model.

643. MAR05458
   alanine [cytosol] + glycine [extracellular] -> alanine [extracellular] + glycine [cytosol]
   Genes: SLC7A5 or SLC7A10 or SLC3A2
   Evidence: PMID 14770309, 14770310 Closed in the default model.

644. MAR05077
   alanine [extracellular] -> alanine [cytosol]
   Genes: (SLC7A8 and SLC3A2) or SLC7A2 or SLC7A5 or SLC36A1 or SLC7A10 or SLC7A1 or SLC43A1 or SLC7A7 or SLC7A3 or SLC43A2
   Evidence: PMID 12930836, 16288981, 911815, 10049700, 10574970, 11389679, 11557028, 11564694, 12824232, 14574404 Closed in the default model.

645. MAR05473
   alanine [cytosol] + glutamine [extracellular] -> alanine [extracellular] + glutamine [cytosol]
   Genes: SLC7A5 or SLC7A10 or SLC3A2
   Evidence: PMID 14770309, 14770310 Closed in the default model.

646. MAR05305
   alanine [extracellular] + Na+ [extracellular] -> alanine [cytosol] + Na+ [cytosol]
   Genes: SLC7A2 or SLC6A15 or SLC1A5 or SLC38A1 or SLC1A4 or SLC38A2 or SLC38A4 or SLC7A1 or SLC7A3 or SLC6A19 or SLC6A14
   Evidence: PMID 12845534, 10823827, 11452978, 15632147 Closed in the default model.

647. MAR05474
   alanine [cytosol] + serine [extracellular] <-> alanine [extracellular] + serine [cytosol]
   Genes: SLC7A5
   Evidence: PMID 14770309, 14770310

648. MAR05307
   alanine [extracellular] + H+ [cytosol] + 2 Na+ [extracellular] -> alanine [cytosol] + H+ [extracellular] + 2 Na+ [cytosol]
   Genes: SLC38A5 or SLC38A3 Closed in the default model.

649. MAR05475
   alanine [cytosol] + methionine [extracellular] <-> alanine [extracellular] + methionine [cytosol]
   Genes: SLC7A5
   Evidence: PMID 14770309, 14770310

650. MAR05476
   alanine [cytosol] + tryptophan [extracellular] <-> alanine [extracellular] + tryptophan [cytosol]
   Genes: SLC7A5
   Evidence: PMID 14770309, 14770310

651. MAR05477
   alanine [cytosol] + phenylalanine [extracellular] <-> alanine [extracellular] + phenylalanine [cytosol]
   Genes: SLC7A5
   Evidence: PMID 14770309, 14770310

652. MAR05478
   alanine [cytosol] + tyrosine [extracellular] <-> alanine [extracellular] + tyrosine [cytosol]
   Genes: SLC7A5
   Evidence: PMID 14770309, 14770310

653. MAR05479
   alanine [cytosol] + cysteine [extracellular] <-> alanine [extracellular] + cysteine [cytosol]
   Genes: SLC7A5
   Evidence: PMID 14770309, 14770310

654. MAR05480
   alanine [cytosol] + leucine [extracellular] <-> alanine [extracellular] + leucine [cytosol]
   Genes: SLC7A5
   Evidence: PMID 14770309, 14770310

655. MAR05481
   alanine [cytosol] + proline [extracellular] <-> alanine [extracellular] + proline [cytosol]
   Genes: SLC7A5
   Evidence: PMID 14770309, 14770310

656. MAR05482
   alanine [cytosol] + asparagine [extracellular] <-> alanine [extracellular] + asparagine [cytosol]
   Genes: SLC7A5
   Evidence: PMID 14770309, 14770310

657. MAR05483
   alanine [cytosol] + valine [extracellular] <-> alanine [extracellular] + valine [cytosol]
   Genes: SLC7A5
   Evidence: PMID 14770309, 14770310

658. MAR05484
   alanine [cytosol] + threonine [extracellular] <-> alanine [extracellular] + threonine [cytosol]
   Genes: SLC7A5
   Evidence: PMID 14770309, 14770310

659. MAR05485
   alanine [cytosol] + homoserine [extracellular] <-> alanine [extracellular] + homoserine [cytosol]
   Genes: SLC7A5
   Evidence: PMID 14770309, 14770310

660. MAR05486
   alanine [cytosol] + isoleucine [extracellular] <-> alanine [extracellular] + isoleucine [cytosol]
   Genes: SLC7A5
   Evidence: PMID 14770309, 14770310

661. MAR05602
   alanine [extracellular] + glycine [cytosol] + Na+ [extracellular] -> alanine [cytosol] + glycine [extracellular] + Na+ [cytosol]
   Genes: SLC7A6 or SLC7A5
   Evidence: PMID 14770309, 14770310

662. MAR05587
   alanine [cytosol] + glycine [extracellular] + Na+ [extracellular] -> alanine [extracellular] + glycine [cytosol] + Na+ [cytosol]
   Genes: SLC7A6 or SLC7A5
   Evidence: PMID 14770309, 14770310

663. MAR05603
   alanine [extracellular] + glutamine [cytosol] + Na+ [extracellular] -> alanine [cytosol] + glutamine [extracellular] + Na+ [cytosol]
   Genes: SLC7A6 or SLC1A5
   Evidence: PMID 14770309, 14770310

664. MAR05618
   alanine [cytosol] + glutamine [extracellular] + Na+ [extracellular] -> alanine [extracellular] + glutamine [cytosol] + Na+ [cytosol]
   Genes: SLC7A6 or SLC1A5
   Evidence: PMID 14770309, 14770310

665. MAR05604
   alanine [extracellular] + Na+ [extracellular] + serine [cytosol] -> alanine [cytosol] + Na+ [cytosol] + serine [extracellular]
   Genes: SLC7A6 or SLC1A5 or SLC1A4
   Evidence: PMID 14770309, 14770310

666. MAR05633
   alanine [cytosol] + Na+ [extracellular] + serine [extracellular] -> alanine [extracellular] + Na+ [cytosol] + serine [cytosol]
   Genes: SLC7A6 or SLC1A5 or SLC1A4
   Evidence: PMID 14770309, 14770310

667. MAR05605
   alanine [extracellular] + methionine [cytosol] + Na+ [extracellular] -> alanine [cytosol] + methionine [extracellular] + Na+ [cytosol]
   Genes: SLC7A6 or SLC7A5
   Evidence: PMID 14770309, 14770310

668. MAR05648
   alanine [cytosol] + methionine [extracellular] + Na+ [extracellular] -> alanine [extracellular] + methionine [cytosol] + Na+ [cytosol]
   Genes: SLC7A6 or SLC7A5
   Evidence: PMID 14770309, 14770310

669. MAR05606
   alanine [extracellular] + Na+ [extracellular] + tryptophan [cytosol] -> alanine [cytosol] + Na+ [cytosol] + tryptophan [extracellular]
   Genes: SLC7A6 or SLC7A5
   Evidence: PMID 14770309, 14770310

Subsystem: Transport reactions